One subsystem of Nostoc-punctiforme (paromita98/RECONSTRUCTION-OF-GENOME-SCALE-METABOLIC-MODEL), a genome-scale metabolic model of Nostoc punctiforme: 41 reactions.

1. Succinyl-CoA:acetyl-CoA C-acyltransferase, EC 2.3.1.16
   CoA + 3-Oxoadipyl-CoA → Acetyl-CoA + Succinyl-CoA  (cytosol)

2. acetyl-CoA:propanoyl-CoA 2-C-acetyltransferase, EC 2.3.1.16
   Acetyl-CoA + Propionyl-CoA ⇌ CoA + 2-Methylacetoacetyl-CoA  (cytosol)

3. butanoyl-CoA:acetyl-CoA C-butanoyltransferase, EC 2.3.1.16
   Acetyl-CoA + Butyryl-CoA ⇌ CoA + 3-Oxohexanoyl-CoA  (cytosol)

4. Octanoyl-CoA:acetyl-CoA C-acyltransferase, EC 2.3.1.16
   Acetyl-CoA + Octanoyl-CoA ⇌ CoA + 3-Oxodecanoyl-CoA  (cytosol)

5. myristoyl-CoA:acetylCoA C-myristoyltransferase, EC 2.3.1.16
   Acetyl-CoA + Myristoyl-CoA ⇌ CoA + 3-Oxopalmitoyl-CoA  (cytosol)

6. Decanoyl-CoA:acetyl-CoA C-acyltransferase, EC 2.3.1.16
   Acetyl-CoA + Decanoyl-CoA ⇌ CoA + 3-Oxododecanoyl-CoA  (cytosol)

7. Hexanoyl-CoA:acetyl-CoA C-acyltransferase, EC 2.3.1.16
   Acetyl-CoA + Hexanoyl-CoA ⇌ CoA + 3-Oxooctanoyl-CoA  (cytosol)

8. rxn03796, EC 2.3.1.16
   CoA + Benzoyl acetyl-CoA ⇌ H+ + Acetyl-CoA + Benzoyl-CoA  (cytosol)

9. Acyl-CoA:acetyl-CoA C-acyltransferase, EC 2.3.1.16
   Acetyl-CoA + Acyl-CoA ⇌ CoA + 3-Oxoacyl-CoA  (cytosol)

10. Lauroyl-CoA:acetyl-CoA C-acyltransferase, EC 2.3.1.16
   Acetyl-CoA + Lauroyl-CoA ⇌ CoA + 3-Oxotetradecanoyl-CoA  (cytosol)

11. rxn07681, EC 2.3.1.16
   Acetyl-CoA + OPC6-CoA ⇌ CoA + 3-Oxo-OPC8-CoA  (cytosol)

12. rxn07685, EC 2.3.1.16
   Acetyl-CoA + OPC4-CoA ⇌ CoA + 3-Oxo-OPC6-CoA  (cytosol)

13. rxn07689, EC 2.3.1.16
   Acetyl-CoA + (+)-7-Isojasmonic acid CoA ⇌ CoA + 3-Oxo-OPC4-CoA  (cytosol)

14. rxn07727, EC 2.3.1.16
   Acetyl-CoA + (4Z,7Z,10Z,13Z,16Z,19Z)-Docosahexaenoyl-CoA ⇌ CoA + (6Z,9Z,12Z,15Z,18Z,21Z)-3-Oxotetracosahexa-6,9,12,15,18,21-enoyl-CoA  (cytosol)

15. rxn07743, EC 2.3.1.16
   Acetyl-CoA + (4Z,7Z,10Z,13Z,16Z)-Docosapentaenoyl-CoA ⇌ CoA + (6Z,9Z,12Z,15Z,18Z)-3-Oxotetracosapenta-6,9,12,15,18-enoyl-CoA  (cytosol)

16. 7-methyl-3-oxo-6-octenoyl-CoA:acetyl-CoA C-acyltransferase, EC 2.3.1.16
   CoA + 7-Methyl-3-oxo-6-octenoyl-CoA ⇌ Acetyl-CoA + 5-Methylhex-4-enoyl-CoA  (cytosol)

17. 3-methylcrotonyl-CoA:acetyl-CoA C-acyltransferase, EC 2.3.1.16
   CoA + 5-Methyl-3-oxo-4-hexenoyl-CoA ⇌ H+ + Acetyl-CoA + Dimethylacryloyl-CoA  (cytosol)

18. 3-Hydroxyisopentyl-CoA hydro-lyase, EC 4.2.1.17
   3-Hydroxyisovaleryl-CoA ⇌ H2O + H+ + Dimethylacryloyl-CoA  (cytosol)

19. 3-Hydroxypropionyl-CoA hydro-lyase, EC 4.2.1.116
   3-Hydroxypropanoyl-CoA ⇌ H2O + Acrylyl-CoA  (cytosol)

20. (S)-3-Hydroxydodecanoyl-CoA hydro-lyase, EC 4.2.1.17
   (S)-3-Hydroxydodecanoyl-CoA ⇌ H2O + (2E)-Dodecenoyl-CoA  (cytosol)

21. (2S,3S)-3-Hydroxy-2-methylbutanoyl-CoA hydro-liase, EC 4.2.1.17
   2-methyl-3-hydroxy-butyryl-CoA ⇌ H2O + Tiglyl-CoA  (cytosol)

22. Enoyl-CoA-hydratase-1, EC 4.2.1.17
   H2O + H+ + Tiglyl-CoA ⇌ 3-Hydroxy-2-methyl-butyryl-CoA  (cytosol)

23. (S)-3-Hydroxyisobutyryl-CoA hydro-lyase, EC 4.2.1.17
   H2O + Methacrylyl-CoA ⇌ (S)-3-Hydroxyisobutyryl-CoA  (cytosol)

24. (S)-3-Hydroxyhexadecanoyl-CoA hydro-lyase, EC 4.2.1.17
   (S)-3-Hydroxyhexadecanoyl-CoA ⇌ H2O + (2E)-Hexadecenoyl-CoA  (cytosol)

25. (S)-3-Hydroxytetradecanoyl-CoA hydro-lyase, EC 4.2.1.17
   (S)-3-Hydroxytetradecanoyl-CoA ⇌ H2O + (2E)-Tetradecenoyl-CoA  (cytosol)

26. (S)-Hydroxydecanoyl-CoA hydro-lyase, EC 4.2.1.17
   (S)-Hydroxydecanoyl-CoA ⇌ H2O + (2E)-Decenoyl-CoA  (cytosol)

27. (S)-Hydroxyoctanoyl-CoA hydro-lyase, EC 4.2.1.17
   (S)-Hydroxyoctanoyl-CoA ⇌ H2O + (2E)-Octenoyl-CoA  (cytosol)

28. (S)-Hydroxyhexanoyl-CoA hydro-lyase, EC 4.2.1.17
   (S)-Hydroxyhexanoyl-CoA ⇌ H2O + (2E)-Hexenoyl-CoA  (cytosol)

29. acetyl-CoA C-acyltransferase, putative / 3-ketoacyl-CoA thiolase, putative, EC 2.3.1.16
   CoA + 3alpha,7alpha-Dihydroxy-5beta-24-oxocholestanoyl-CoA → Propionyl-CoA + Chenodeoxyglycocholoyl-CoA  (cytosol)

30. cis-2-Methyl-5-isopropylhexa-2,5-dienoyl-CoA hydro-lyase, EC 4.2.1.17
   H2O + cis-2-Methyl-5-isopropylhexa-2,5-dienoyl-CoA ⇌ 3-Hydroxy-2,6-dimethyl-5-methylene-heptanoyl-CoA  (cytosol)

31. trans-2-Methyl-5-isopropylhexa-2,5-dienoyl-CoA hydro-lyase, EC 4.2.1.17
   H2O + trans-2-Methyl-5-isopropylhexa-2,5-dienoyl-CoA ⇌ 3-Hydroxy-2,6-dimethyl-5-methylene-heptanoyl-CoA  (cytosol)

32. (3S)-3-hydroxyacyl-CoA hydro-lyase, EC 4.2.1.17
   H2O + 5-Carboxy-2-pentenoyl-CoA ⇌ H+ + (3S)-3-Hydroxyadipyl-CoA  (cytosol)

33. (3S)-3-Hydroxyacyl-CoA hydro-lyase, EC 4.2.1.17
   (S)-3-Hydroxyacyl-CoA ⇌ H2O + trans-2-Enoyl-CoA  (cytosol)

34. (3R)-3-Hydroxyacyl-CoA hydro-lyase, EC 4.2.1.17
   (R)-3-Hydroxyacyl-CoA ⇌ H2O + cis-2,3-Dehydroacyl-CoA  (cytosol)

35. rxn07679, EC 4.2.1.17
   3-Hydroxy-OPC8-CoA ⇌ H2O + trans-2-Enoyl-OPC8-CoA  (cytosol)

36. rxn07683, EC 4.2.1.17
   3-Hydroxy-OPC6-CoA ⇌ H2O + trans-2-Enoyl-OPC6-CoA  (cytosol)

37. rxn07687, EC 4.2.1.17
   3-Hydroxy-OPC4-CoA ⇌ H2O + trans-2-Enoyl-OPC4-CoA  (cytosol)

38. 3-hydroxy-5-methylhex-4-enoyl-CoA hydro-lyase, EC 4.2.1.17
   H2O + (2E)-5-Methylhexa-2,4-dienoyl-CoA ⇌ 3-Hydroxy-5-methylhex-4-enoyl-CoA  (cytosol)

39. 3-hydroxyacyl-CoA dehydratase (3-hydroxyoctadecanoyl-CoA), EC 4.2.1.17
   (S)-3-Hydroxyoctadecanoyl-CoA ⇌ H2O + (2E)-Octadecenoyl-CoA  (cytosol)

40. 3-ketoacyl-CoA thiolase, EC 2.3.1.16
   CoA + 3-Oxostearoyl-CoA → H+ + Acetyl-CoA + Palmitoyl-CoA  (cytosol)

41. Enoyl-CoA hydratase, EC 4.2.1.17
   H2O + H+ + Methacrylyl-CoA ⇌ 3-Hydroxyisobutyryl-CoA  (cytosol)

Subsystem: docosahexaenoate biosynthesis III (6-desaturase, mammals)